KBase model GCF_000473995.1: Alanine, aspartate and glutamate metabolism
Organism: Clostridium saccharobutylicum DSM 13864
11 reactions and 22 genes.
The model file names no subsystems; reactions are grouped by the subsystem or pathway that their identifiers have in BiGG, VMH, KEGG or MetaCyc, so a group may be only a fragment of its pathway.

1. L-Aspartic acid:oxygen oxidoreductase (deaminating) (rxn00262_c0), EC 1.4.3.16, 1.4.3.2
   H2O + O2 + L-Aspartate → NH3 + H2O2 + Oxaloacetate  (cytosol)
   Genes: CLSA_RS05110

2. L-Aspartate:2-oxoglutarate aminotransferase (rxn00260_c0), EC 2.6.1.1
   2-Oxoglutarate + L-Aspartate ⇌ L-Glutamate + Oxaloacetate  (cytosol)
   Genes: CLSA_RS08685 and CLSA_RS19175 and CLSA_RS18620 and CLSA_RS12245 and CLSA_RS10085

3. L-glutamine:D-fructose-6-phosphate isomerase (deaminating) (rxn00555_c0), EC 2.6.1.16
   L-Glutamine + D-fructose-6-phosphate ⇌ L-Glutamate + D-Glucosamine phosphate  (cytosol)
   Genes: glmS [CLSA_RS01435]

4. 4-Aminobutanoate:2-oxoglutarate aminotransferase (rxn01204_c0), EC 2.6.1.19
   2-Oxoglutarate + GABA ⇌ L-Glutamate + 4-Oxobutanoate  (cytosol)
   Genes: gabT [CLSA_RS04210]

5. L-Glutamate:ammonia ligase (ADP-forming) (rxn00187_c0), EC 6.3.1.2
   ATP + NH3 + L-Glutamate → ADP + Phosphate + L-Glutamine + H+  (cytosol)
   Genes: CLSA_RS12380 or glnA [CLSA_RS05665]

6. L-aspartate:L-glutamine amido-ligase (AMP-forming) (rxn00416_c0), EC 6.3.5.4
   H2O + ATP + L-Aspartate + L-Glutamine → PPi + AMP + L-Glutamate + 2 H+ + L-Asparagine  (cytosol)
   Genes: asnB [CLSA_RS12015] and CLSA_RS13695 and asnB [CLSA_RS09175] and asnB [CLSA_RS06240]

7. L-Glutamate:NADP+ oxidoreductase (transaminating) (rxn00085_c0), EC 1.4.1.13
   NADP + 2 L-Glutamate ⇌ NADPH + 2-Oxoglutarate + L-Glutamine + H+  (cytosol)
   Genes: CLSA_RS08630 and gltA [CLSA_RS04300] and gltB [CLSA_RS05675] and gltA [CLSA_RS07885] and gltA [CLSA_RS19590] and CLSA_RS16695 and CLSA_RS05680

8. L-Glutamine amidohydrolase (rxn00189_c0), EC 3.5.1.2, 3.5.1.38, 6.3.5.4
   H2O + L-Glutamine → NH3 + L-Glutamate  (cytosol)
   Genes: CLSA_RS06285

9. L-Citrulline:L-aspartate ligase (AMP-forming) (rxn01434_c0), EC 6.3.4.5
   ATP + L-Aspartate + Citrulline ⇌ PPi + AMP + 2 H+ + L-Argininosuccinate  (cytosol)
   Genes: CLSA_RS03510

10. 2-(Nomega-L-arginino)succinate arginine-lyase (fumarate-forming) (rxn00802_c0), EC 4.3.2.1
   L-Argininosuccinate ⇌ L-Arginine + Fumarate  (cytosol)
   Genes: argH [CLSA_RS03505]

11. L-Aspartate ammonia-lyase (rxn00347_c0), EC 3.5.1.38, 4.3.1.1
   L-Aspartate ⇌ NH3 + Fumarate  (cytosol)
   Genes: CLSA_RS07465 and CLSA_RS09050

Genes: CLSA_RS05110, asnB, CLSA_RS13695, argH, glmS, gabT, CLSA_RS12380, glnA, CLSA_RS06285, CLSA_RS08685, CLSA_RS19175, CLSA_RS18620, CLSA_RS12245, CLSA_RS10085, CLSA_RS03510, CLSA_RS08630, gltA, gltB, CLSA_RS16695, CLSA_RS05680, CLSA_RS07465, CLSA_RS09050